One subsystem of AGORA2 Escherichia coli O104 H4 str 11 02030, a genome-scale metabolic model of Escherichia coli O104 H4 str 11 02030, version 2.01: 13 reactions and 13 genes.

- N6-(1,2-Dicarboxyethyl)-AMP ⇌ AMP + Fumarate in the cytosol. adenylsuccinate lyase (EC 4.3.2.2), encoded by (WP_000423729.1 or BAE56_RS12600) or (WP_000423729.1 or BAE56_RS12600).
- (S)-2-[5-Amino-1-(5-phospho-D-ribosyl)imidazole-4-carboxamido]succinate ⇌ 5-Amino-1-(5-Phospho-D-ribosyl)imidazole-4-carboxamide + Fumarate in the cytosol. adenylosuccinate lyase (EC 4.3.2.2), encoded by (BAE56_RS12600 or WP_000423729.1) or (WP_000423729.1 or BAE56_RS12600).
- 10-Formyltetrahydrofolate + 5-Amino-1-(5-Phospho-D-ribosyl)imidazole-4-carboxamide ⇌ 5-Formamido-1-(5-phospho-D-ribosyl)imidazole-4-carboxamide + 5,6,7,8-Tetrahydrofolate in the cytosol. Phosphoribosylaminoimidazolecarboxamide Formyltransferase (EC 2.1.2.3), encoded by 1240768.3.2772_12.peg.
- Water + IMP ⇌ 5-Formamido-1-(5-phospho-D-ribosyl)imidazole-4-carboxamide in the cytosol. IMP Cyclohydrolase (EC 2.1.2.3, 3.5.4.10), encoded by 1240768.3.2772_12.peg.
- L-glutamine + Water + 5-Phospho-alpha-D-ribose 1-diphosphate → L-glutamate + Diphosphate + 5-Phospho-beta-D-ribosylamine in the cytosol. Glutamine Phosphoribosyldiphosphate Amidotransferase (EC 2.4.2.14), encoded by 1240768.3.599.peg.
- ATP + Glycine + 5-Phospho-beta-D-ribosylamine → ADP + N1-(5-Phospho-D-ribosyl)glycinamide + proton + hydrogenphosphate in the cytosol. phosphoribosylglycinamide synthetase (EC 6.3.4.13), encoded by 1240768.3.2771.peg.
- 10-Formyltetrahydrofolate + N1-(5-Phospho-D-ribosyl)glycinamide → N2-Formyl-N1-(5-phospho-D-ribosyl)glycinamide + proton + 5,6,7,8-Tetrahydrofolate in the cytosol. phosphoribosylglycinamide formyltransferase, irreversible (EC 2.1.2.2), encoded by 1240768.3.5475_4.peg or 1240768.3.808_3.peg.
- ATP + N2-Formyl-N1-(5-phospho-D-ribosyl)glycinamide + L-glutamine + Water → ADP + 2-(Formamido)-N1-(5-phospho-D-ribosyl)acetamidine + L-glutamate + proton + hydrogenphosphate in the cytosol. Phosphoribosylformylglycinamidine Synthase (EC 6.3.5.3), encoded by 1240768.3.869_5_6.peg or 1240768.3.869_5_6.peg.
- ATP + 2-(Formamido)-N1-(5-phospho-D-ribosyl)acetamidine → ADP + 5-amino-1-(5-phospho-D-ribosyl)imidazole + 2 proton + hydrogenphosphate in the cytosol. phosphoribosylaminoimidazole synthase (EC 6.3.3.1), encoded by 1240768.3.807_8.peg.
- 5-amino-1-(5-phospho-D-ribosyl)imidazole + ATP + Bicarbonate → 5-amino-1-(5-phospho-D-ribosyl)imidazole-4-carboxylate + ADP + proton + hydrogenphosphate in the cytosol. Phosphoribosylaminoimidazole carboxylase (EC 4.1.1.21), encoded by 1240768.3.3834_9.peg.
- 5-amino-1-(5-phospho-D-ribosyl)imidazole-4-carboxylate + L-aspartate + ATP → (S)-2-[5-Amino-1-(5-phospho-D-ribosyl)imidazole-4-carboxamido]succinate + ADP + proton + hydrogenphosphate in the cytosol. phosphoribosylaminoimidazolesuccinocarboxamide synthase (EC 6.3.2.6), encoded by 1240768.3.781_10.peg.
- ATP + Formate + N1-(5-Phospho-D-ribosyl)glycinamide → ADP + N2-Formyl-N1-(5-phospho-D-ribosyl)glycinamide + proton + hydrogenphosphate in the cytosol. GAR transformylase-T (EC 2.1.2.-), encoded by BAE56_RS27375.
- ATP + Inosine → ADP + proton + IMP in the cytosol. Insosine Kinase (EC 2.7.1.73), encoded by BAE56_RS18790.

Subsystem: Purine synthesis